One subsystem of SRR9274600.asm1 (Gibbons-Lab/2021_microbiome_course_data), a genome-scale metabolic model of an organism or community that the file does not name: 6 reactions and 7 genes.
The model file names no subsystems; reactions are grouped by the subsystem or pathway that their identifiers have in BiGG, VMH, KEGG or MetaCyc, so a group may be only a fragment of its pathway.

- Crotonoyl-CoA + H+ + Nicotinamide adenine dinucleotide - reduced -> Butanoyl-CoA + Nicotinamide adenine dinucleotide in the cytosol. Acyl-CoA dehydrogenase (butanoyl-CoA) (EC 1.3.1.44, 1.3.1.9, 1.3.99.2), encoded by k141_118_71.
- H+ + Trans-Hex-2-enoyl-CoA + Nicotinamide adenine dinucleotide - reduced <-> Hexanoyl-CoA (n-C6:0CoA) + Nicotinamide adenine dinucleotide in the cytosol. Acyl-CoA dehydrogenase (hexanoyl-CoA) (EC 1.3.1.44), encoded by k141_118_71.
- Nicotinamide adenine dinucleotide + Octanoyl-CoA (n-C8:0CoA) <-> H+ + Nicotinamide adenine dinucleotide - reduced + Trans-Oct-2-enoyl-CoA in the cytosol. Acyl-CoA dehydrogenase (octanoyl-CoA) (EC 1.3.99.3), encoded by k141_118_71.
- ATP + Coenzyme A + Tetradecanoate (n-C14:0) -> AMP + Diphosphate + Tetradecanoyl-CoA (n-C14:0CoA) in the cytosol. Fatty acid  CoA ligase  tetradecanoate, encoded by k141_105_36 or k141_109_67 or k141_147_20 or k141_167_51 or k141_94_49.
- Nicotinamide adenine dinucleotide + Tetradecanoyl-CoA (n-C14:0CoA) <-> H+ + Nicotinamide adenine dinucleotide - reduced + Trans-Tetradec-2-enoyl-CoA in the cytosol. Acyl-CoA dehydrogenase (tetradecanoyl-CoA) (EC 1.3.99.3), encoded by k141_118_71.
- (S)-3-Hydroxybutanoyl-CoA + 4 H+ -> Crotonyl-CoA + H2O in the cytosol. HBCH, encoded by k141_155_14.

Genes: k141_118_71, k141_105_36, k141_109_67, k141_147_20, k141_167_51, k141_94_49, k141_155_14

Subsystem: Fatty Acid Degradation